Path2Models BMID000000142454: Lysine degradation
Organism: Escherichia coli O44:H18 (strain 042 / EAEC)
8 reactions and 9 genes.
The model assigns no subsystems; reactions are grouped by the KEGG pathway of their KEGG reaction, so a group may be only a fragment of its pathway. Arrows are two-way because the pipeline did not curate directions.

1. (S)-3-Hydroxybutanoyl-CoA:NAD+ oxidoreductase (MNXR2899_i), EC 1.1.1.157, 1.1.1.211, 1.1.1.35
   H(+) + NADH(2-) + acetoacetyl-CoA(4-) ⇌ (S)-3-hydroxybutanoyl-CoA(4-) + NAD(+)  (intracellular)
   Genes: EC042_2581 or EC042_4224

2. (S)-3-Hydroxybutanoyl-CoA hydro-lyase (MNXR1863_i), EC 4.2.1.-, 4.2.1.116, 4.2.1.17, 4.2.1.55
   H2O + crotonoyl-CoA(4-) ⇌ (S)-3-hydroxybutanoyl-CoA(4-)  (intracellular)
   Genes: EC042_2581 or EC042_4224

3. Butanoyl-CoA:(acceptor) 2,3-oxidoreductase (MNXR410_i), EC 1.3.1.44, 1.3.8.1, 1.3.99.2
   H(+) + NADH(2-) + crotonoyl-CoA(4-) ⇌ butanoyl-CoA + NAD(+)  (intracellular)
   Genes: EC042_0238

4. Acetyl-CoA:acetyl-CoA C-acetyltransferase (MNXR341_i), EC 2.3.1.16, 2.3.1.9
   CoA + acetoacetyl-CoA(4-) ⇌ 2 acetyl-CoA(4-)  (intracellular)
   Genes: EC042_2465 or EC042_3042

5. 2-Oxoadipate:lipoamde 2-oxidoreductase(decarboxylating and acceptor-succinylating) (MNXR48472_i), EC 1.2.4.2
   2 H(+) + 2-oxoadipate(2-) + Enzyme N6-(lipoyl)lysine ⇌ CO(2) + [Dihydrolipoyllysine-residue succinyltransferase] S-glutaryldihydrolipoyllysine  (intracellular)
   Genes: EC042_0743

6. Glutaryl-CoA:dihydrolipoamide S-succinyltransferase (MNXR15077_i), EC 2.3.1.61
   dihydrolipoylprotein + glutaryl-CoA(5-) ⇌ CoA + [Dihydrolipoyllysine-residue succinyltransferase] S-glutaryldihydrolipoyllysine  (intracellular)
   Genes: EC042_0744

7. L-lysine carboxy-lyase (cadaverine-forming) (MNXR3346_i), EC 4.1.1.18
   H(+) + L-lysinium(1+) ⇌ CO(2) + cadaverine  (intracellular)
   Genes: MetaCyc_GCV7_182_MONOMER or MetaCyc_GCV7_4563_MONOMER

8. lysine racemase (MNXR3352_i), EC 5.1.1.5, 5.1.1.9
   L-lysinium(1+) ⇌ D-lysinium(1+)  (intracellular)